AGORA2 Bacillus cereus BAG2O 1: Glutamate metabolism
Organism: Bacillus cereus BAG2O 1
15 reactions and 25 genes.

reaction | equation | compartment | EC | gene rule | PMID
1-pyrroline-5-carboxylate dehydrogenase | 1-Pyrroline-5-carboxylate + 2 H2O + NAD+ → L-glutamate + H+ + NADH | cytosol | 1.5.1.12 | ICO_RS01225 | -
ATP:L-glutamate 1-phosphotransferase | ATP + L-glutamate + H+ ⇌ ADP + L-Glutamyl 1-phosphate | cytosol | - | WP_001036333.1 or ICO_RS24630 | -
Glutamine Synthetase | ATP + L-glutamate + Ammonium → ADP + L-glutamine + H+ + phosphate | cytosol | 6.3.1.2 | 1053176.3.3575_18.peg | -
L-Glutamine:D-glutamyl-peptide 5-glutamyltransferase | D-Glutamyl-peptide + L-glutamine ⇌ 5-L-Glutamyl-D-glutamyl-peptide + Ammonium | cytosol | - | WP_000635339.1 or ICO_RS18915 | -
glutaminase | L-glutamine + H2O → L-glutamate + Ammonium | cytosol | 1.4.1.13, 1.4.7.1, 3.5.1.2, 3.5.1.38, 4.3.3.6, 6.3.4.2, 6.3.5.2, 6.3.5.4, 6.3.5.5 | 1053176.3.364.peg or 1053176.3.6184.peg | -
Glutamate Decarboxylase | L-glutamate + H+ → 4-Aminobutanoate + CO2 | cytosol | 4.1.1.15 | (ICO_RS28860 or WP_016082861.1) or (ICO_RS18910 or WP_016080448.1 or WP_016079528.1) | -
4-aminobutyrate transaminase | 4-Aminobutanoate + 2-Oxoglutarate → L-glutamate + Succinic semialdehyde | cytosol | 2.6.1.19 | ICO_RS01295 | -
glutamate dehydrogenase (NAD) | L-glutamate + H2O + NAD+ → 2-Oxoglutarate + H+ + NADH + Ammonium | cytosol | 1.4.1.4 | 1053176.3.1344_6.peg | -
D-alanine transaminase | 2-Oxoglutarate + D-alanine ⇌ D-Glutamate + Pyruvate | cytosol | 2.6.1.21 | (ICO_RS10405 or ICO_RS25130) or (WP_016079704.1 or WP_016081777.1) | -
D-Glutamate hydro-lyase (cyclizing) | D-Glutamate ⇌ 5-Oxo-D-proline + H2O | cytosol | - | WP_000621693.1 or ICO_RS21310 | -
glutamate racemase | D-Glutamate ⇌ L-glutamate | cytosol | 5.1.1.3 | 1053176.3.4393.peg | -
glutamate dehydrogenase (NADP) | L-glutamate + H2O + NADP+ ⇌ 2-Oxoglutarate + H+ + NADPH + Ammonium | cytosol | 1.4.1.4 | 1053176.3.1344_2.peg | -
L-Glutamate:NADP+ oxidoreductase (transaminating) | 2 L-glutamate + NADP+ ⇌ 2-Oxoglutarate + L-glutamine + H+ + NADPH | cytosol | 1.4.1.13 | ICO_RS02060 and unknown gene | -
glutamate synthase (NADH2) | 2-Oxoglutarate + L-glutamine + H+ + NADH → 2 L-glutamate + NAD+ | cytosol | 1.4.1.13 | 1053176.3.394_1.peg | -
1-pyrroline-5-carboxylate dehydrogenase | L-Glutamate 5-semialdehyde + H2O + NAD+ → L-glutamate + 2 H+ + NADH | cytosol | 1.5.1.12 | ICO_RS01225 | -

Genes: ICO_RS01295, ICO_RS10405, ICO_RS25130, WP_016079704.1, WP_016081777.1, WP_001036333.1, ICO_RS24630, 1053176.3.3575_18.peg, ICO_RS28860, WP_016082861.1, ICO_RS18910, WP_016080448.1, WP_016079528.1, 1053176.3.1344_6.peg, 1053176.3.1344_2.peg, WP_000635339.1, ICO_RS18915, WP_000621693.1, ICO_RS21310, 1053176.3.364.peg, 1053176.3.6184.peg, ICO_RS02060, 1053176.3.4393.peg, 1053176.3.394_1.peg, ICO_RS01225